A KEGG organism pathway
Organism: Erysipelothrix inopinata (Prokaryotes > Bacteria > other Bacillota > Erysipelothrix) (part 4 of 4)
Genes are placed on KEGG's reference pathway by orthology. The organism may not use every step.

[Further reactions]
* myo-Inositol 4-phosphate <=> myo-Inositol. myo-Inositol 4-phosphate + H2O <=> myo-Inositol + Orthophosphate (R01186, EC 3.1.3.25). Catalysed by myo-inositol-1(or 4)-monophosphatase: H9L01_03530, H9L01_03535.
* Glycerone <=> Glycerone phosphate. Phosphoenolpyruvate + Glycerone <=> Pyruvate + Glycerone phosphate (R01012, EC 2.7.1.121). Catalysed by phosphoenolpyruvate---glycerone phosphotransferase subunit DhaK: dhaK (H9L01_09325), dhaQ (H9L01_09355); phosphoenolpyruvate---glycerone phosphotransferase subunit DhaL: dhaL (H9L01_09320); phosphoenolpyruvate---glycerone phosphotransferase subunit DhaM: dhaM (H9L01_09315).
* Glycerone <=> Glycerol. Glycerol + NAD+ <=> Glycerone + NADH + H+ (R01034, EC 1.1.1.6). Catalysed by glycerol dehydrogenase: H9L01_09310.
* 4-Aminobutyraldehyde <=> 4-Aminobutanoate. 4-Aminobutyraldehyde + NADP+ + H2O <=> 4-Aminobutanoate + NADPH + H+ (R01986, EC 1.2.1.3). Catalysed by aldehyde dehydrogenase (NAD+): H9L01_02685.
* 4-Aminobutyraldehyde <=> 4-Aminobutanoate. 4-Aminobutyraldehyde + NAD+ + H2O <=> 4-Aminobutanoate + NADH + H+ (R02549, EC 1.2.1.3). Catalysed by aldehyde dehydrogenase (NAD+): H9L01_02685.
* Putrescine <=> N-Acetylputrescine. Acetyl-CoA + Putrescine <=> CoA + N-Acetylputrescine (R01154, EC 2.3.1.57). Catalysed by diamine N-acetyltransferase: H9L01_06350.
* 3,4-Dihydroxymandelaldehyde <=> 3,4-Dihydroxyphenylethyleneglycol. 3,4-Dihydroxyphenylethyleneglycol + NAD+ <=> 3,4-Dihydroxymandelaldehyde + NADH + H+ (R04880, EC 1.1.1.1). Catalysed by acetaldehyde dehydrogenase / alcohol dehydrogenase: adhE.
* 3'-Phosphoadenylyl sulfate <=> Adenylyl sulfate. 3'-Phosphoadenylyl sulfate + H2O <=> Adenylyl sulfate + Orthophosphate (R00508, EC 3.1.3.7). Catalysed by bifunctional oligoribonuclease and PAP phosphatase NrnA: H9L01_08420.
* Lactose <=> alpha-D-Glucose + D-Galactose. Lactose + H2O <=> alpha-D-Glucose + D-Galactose (R01678, EC 3.2.1.23). Catalysed by beta-galactosidase: H9L01_06555.
* sn-Glycerol 3-phosphate <=> Glycerone phosphate. sn-Glycerol 3-phosphate + NAD+ <=> Glycerone phosphate + NADH + H+ (R00842, EC 1.1.1.94). Catalysed by glycerol-3-phosphate dehydrogenase (NAD(P)+): H9L01_08580.
* sn-Glycerol 3-phosphate <=> Glycerone phosphate. sn-Glycerol 3-phosphate + NADP+ <=> Glycerone phosphate + NADPH + H+ (R00844, EC 1.1.1.94). Catalysed by glycerol-3-phosphate dehydrogenase (NAD(P)+): H9L01_08580.
* sn-Glycerol 3-phosphate <=> Glycerol. ATP + Glycerol <=> ADP + sn-Glycerol 3-phosphate (R00847, EC 2.7.1.30). Catalysed by glycerol kinase: glpK (H9L01_04025).
* sn-Glycerol 3-phosphate <=> 1-Acyl-sn-glycerol 3-phosphate. Acyl phosphate + sn-Glycerol 3-phosphate <=> 1-Acyl-sn-glycerol 3-phosphate + Orthophosphate (R12241, EC 2.3.1.275). Catalysed by acyl phosphate:glycerol-3-phosphate acyltransferase: plsY (H9L01_08495).
* 1,2-Diacyl-sn-glycerol <=> Phosphatidate. ATP + 1,2-Diacyl-sn-glycerol <=> ADP + Phosphatidate (R02240, EC 2.7.1.107). Catalysed by diacylglycerol kinase (ATP): H9L01_03875.
* 1,2-Diacyl-sn-glycerol <=> 1,2-Diacyl-3-alpha-D-glucosyl-sn-glycerol. UDP-glucose + 1,2-Diacyl-sn-glycerol <=> UDP + 1,2-Diacyl-3-alpha-D-glucosyl-sn-glycerol (R10850, EC 2.4.1.337). Catalysed by 1,2-diacylglycerol 3-alpha-glucosyltransferase: H9L01_10345.
* 1,2-Diacyl-3-alpha-D-glucosyl-sn-glycerol <=> alpha-Kojibiosyldiacylglycerol. UDP-glucose + 1,2-Diacyl-3-alpha-D-glucosyl-sn-glycerol <=> UDP + alpha-Kojibiosyldiacylglycerol (R05164, EC 2.4.1.208). Catalysed by 1,2-diacylglycerol-3-alpha-glucose alpha-1,2-glucosyltransferase: H9L01_01710.
* N-Acetyl-D-glucosamine 6-phosphate <=> D-Glucosamine 6-phosphate. N-Acetyl-D-glucosamine 6-phosphate + H2O <=> D-Glucosamine 6-phosphate + Acetate (R02059, EC 3.5.1.25). Catalysed by N-acetylglucosamine-6-phosphate deacetylase: nagA (H9L01_04600), nagA (H9L01_04615), nagA (H9L01_05780).
* N-Acetyl-D-glucosamine 6-phosphate <=> N-Acetylmuramic acid 6-phosphate. (R)-Lactate + N-Acetyl-D-glucosamine 6-phosphate <=> N-Acetylmuramic acid 6-phosphate + H2O (R08555, EC 4.2.1.126). Catalysed by N-acetylmuramic acid 6-phosphate etherase: murQ (H9L01_07815).
* Globotriaosylceramide <=> Globoside. H2O + Globoside <=> N-Acetyl-D-galactosamine + Globotriaosylceramide (R05963, EC 3.2.1.52). Catalysed by hexosaminidase: H9L01_01205.
* GM3 <=> GM2. GM2 + H2O <=> GM3 + N-Acetyl-D-galactosamine (R06004, EC 3.2.1.52). Catalysed by hexosaminidase: H9L01_01205.
* CDP-diacylglycerol <=> Phosphatidylglycerophosphate. CDP-diacylglycerol + sn-Glycerol 3-phosphate <=> CMP + Phosphatidylglycerophosphate (R01801, EC 2.7.8.5). Catalysed by CDP-diacylglycerol---glycerol-3-phosphate 3-phosphatidyltransferase: pgsA (H9L01_10150).
* Cardiolipin <=> Phosphatidylglycerol. 2 Phosphatidylglycerol <=> Cardiolipin + Glycerol (R07390, EC 2.7.8.-). Catalysed by cardiolipin synthase A/B: cls (H9L01_00875).
* Cardiolipin <=> Phosphatidylglycerol. Phosphatidylglycerol + Phosphatidylethanolamine <=> Cardiolipin + Ethanolamine (R11062, EC 2.7.8.-). Catalysed by cardiolipin synthase C: H9L01_00945.
* D-Glucose 6-phosphate <=> D-Glucose. ATP + D-Glucose <=> ADP + D-Glucose 6-phosphate (R00299, EC 2.7.1.2). Catalysed by glucokinase: H9L01_01140, H9L01_08875.
* D-Glucose 6-phosphate <=> D-Fructose 6-phosphate (R00771, EC 5.3.1.9). Catalysed by glucose-6-phosphate isomerase: H9L01_02140.
* Lactosylceramide <=> Glucosylceramide. Lactosylceramide + H2O <=> Glucosylceramide + D-Galactose (R03355, EC 3.2.1.23). Catalysed by beta-galactosidase: H9L01_06555.
* Lactosylceramide sulfate <=> Gangliotriaosylceramide-II3 sulfate. Gangliotriaosylceramide-II3 sulfate + H2O <=> Lactosylceramide sulfate + N-Acetyl-D-galactosamine (R12963, EC 3.2.1.52). Catalysed by hexosaminidase: H9L01_01205.
* Glutathione <=> Cys-Gly. Glutathione + H2O <=> Cys-Gly + L-Glutamate (R00494, EC 3.4.19.13). Catalysed by gamma-glutamyltranspeptidase / glutathione hydrolase: ggt (H9L01_09115).
* Cys-Gly <=> Glycine + L-Cysteine. Cys-Gly + H2O <=> L-Cysteine + Glycine (R00899, EC 3.4.13.-). Catalysed by dipeptidase D: pepD (H9L01_10020).
* Glutathione <=> (5-L-Glutamyl)-L-amino acid. Glutathione + L-Amino acid <=> Cys-Gly + (5-L-Glutamyl)-L-amino acid (R01262, EC 2.3.2.2). Catalysed by gamma-glutamyltranspeptidase / glutathione hydrolase: ggt.
* R-S-Glutathione <=> R-S-Cysteinylglycine. R-S-Glutathione + H2O <=> R-S-Cysteinylglycine + L-Glutamate (R03916, EC 2.3.2.2). Catalysed by gamma-glutamyltranspeptidase / glutathione hydrolase: ggt.
* R-S-Cysteinylglycine <=> S-Substituted L-cysteine. R-S-Cysteinylglycine + H2O <=> S-Substituted L-cysteine + Glycine (R04951, EC 3.4.13.-). Catalysed by dipeptidase D: pepD.
* Peptide <=> L-Proline. Peptide + H2O <=> L-Proline + Peptide (R00135, EC 3.4.11.5). Catalysed by proline iminopeptidase: H9L01_07030, pip (H9L01_07700).
* 4-Hydroxy-2-oxoglutarate <=> Glyoxylate. 4-Hydroxy-2-oxoglutarate <=> Pyruvate + Glyoxylate (R00470, EC 4.1.3.42). Catalysed by 2-dehydro-3-deoxyphosphogluconate aldolase / (4S)-4-hydroxy-2-oxoglutarate aldolase: H9L01_03255, H9L01_07125.
* L-Asparagine <=> L-Aspartate. ATP + L-Aspartate + Ammonia <=> AMP + Diphosphate + L-Asparagine (R00483, EC 6.3.1.1). Catalysed by aspartate--ammonia ligase: H9L01_04460.
* ITP <=> IMP. ITP + H2O <=> IMP + Diphosphate (R00720, EC 3.6.1.66). Catalysed by XTP/dITP diphosphohydrolase: rdgB.
* Ethanol <=> Acetaldehyde. Ethanol + NAD+ <=> Acetaldehyde + NADH + H+ (R00754, EC 1.1.1.1). Catalysed by acetaldehyde dehydrogenase / alcohol dehydrogenase: adhE.
* Maltose 6'-phosphate <=> D-Glucose 6-phosphate. H2O + Maltose 6'-phosphate <=> D-Glucose + D-Glucose 6-phosphate (R00838, EC 3.2.1.122). Catalysed by maltose-6'-phosphate glucosidase: H9L01_00530, H9L01_05450, H9L01_10440.
* D-Sorbitol <=> D-Fructose. D-Sorbitol + NAD+ <=> D-Fructose + NADH + H+ (R00875, EC 1.1.1.14). Catalysed by L-iditol 2-dehydrogenase: H9L01_00560.
* D-Ribose <=> D-Ribose 5-phosphate. ATP + D-Ribose <=> ADP + D-Ribose 5-phosphate (R01051, EC 2.7.1.15). Catalysed by ribokinase: rbsK (H9L01_01590), H9L01_02625.
* ADP-ribose <=> D-Ribose 5-phosphate. ADP-ribose + H2O <=> AMP + D-Ribose 5-phosphate (R01054, EC 3.6.1.13, 3.6.1.-). Catalysed by ADP-ribose diphosphatase: H9L01_02860.
* Butanal <=> Butanoyl-CoA. Butanal + CoA + NAD+ <=> Butanoyl-CoA + NADH + H+ (R01172, EC 1.2.1.10). Catalysed by acetaldehyde dehydrogenase / alcohol dehydrogenase: adhE.
* Butanoylphosphate <=> Butanoyl-CoA. Butanoyl-CoA + Orthophosphate <=> CoA + Butanoylphosphate (R01174, EC 2.3.1.19). Catalysed by phosphate butyryltransferase: H9L01_00015.
* Butanoylphosphate <=> Butanoic acid. ATP + Butanoic acid <=> ADP + Butanoylphosphate (R01688, EC 2.7.2.7). Catalysed by butyrate kinase: buk (H9L01_00010).
* (R)-S-Lactoylglutathione <=> (R)-Lactate. (R)-S-Lactoylglutathione + H2O <=> Glutathione + (R)-Lactate (R01736, EC 3.1.2.6). Catalysed by hydroxyacylglutathione hydrolase: H9L01_08640.
* Imidazole-4-acetaldehyde <=> Imidazole-4-acetate. Imidazole-4-acetaldehyde + NAD+ + H2O <=> Imidazole-4-acetate + NADH + H+ (R04065, EC 1.2.1.3). Catalysed by aldehyde dehydrogenase (NAD+): H9L01_02685.
* (S)-Lactaldehyde <=> Methylglyoxal. (S)-Lactaldehyde + NADP+ <=> Methylglyoxal + NADPH + H+ (R02260, EC 1.1.1.283). Catalysed by methylglyoxal/glyoxal reductase: H9L01_03245.
* (S)-Lactaldehyde <=> Methylglyoxal. (S)-Lactaldehyde + NAD+ <=> Methylglyoxal + NADH + H+ (R10715, EC 1.1.1.6). Catalysed by glycerol dehydrogenase: H9L01_09310.
* Nicotinamide-beta-riboside <=> Nicotinamide. Nicotinamide-beta-riboside + Orthophosphate <=> Nicotinamide + alpha-D-Ribose 1-phosphate (R02294, EC 2.4.2.1). Catalysed by purine-nucleoside phosphorylase: H9L01_00950; purine-nucleoside phosphorylase: deoD.
* Nicotinamide D-ribonucleotide <=> NAD+. ATP + Nicotinamide D-ribonucleotide <=> Diphosphate + NAD+ (R00137, EC 2.7.7.18). Catalysed by nicotinate-nucleotide adenylyltransferase: nadD.
* Deoxycytidine <=> Deoxyuridine. Deoxycytidine + H2O <=> Deoxyuridine + Ammonia (R02485, EC 3.5.4.5). Catalysed by cytidine deaminase: cdd.
* Deoxyuridine <=> dUMP. ATP + Deoxyuridine <=> ADP + dUMP (R02099, EC 2.7.1.21). Catalysed by thymidine kinase: H9L01_02380.
* Deoxyuridine <=> Uracil. Deoxyuridine + Orthophosphate <=> Uracil + 2-Deoxy-D-ribose 1-phosphate (R02484, EC 2.4.2.2, 2.4.2.1). Catalysed by pyrimidine-nucleoside phosphorylase: H9L01_08795; purine-nucleoside phosphorylase: H9L01_00950; purine-nucleoside phosphorylase: deoD.
* (R)-S-Lactoylglutathione <=> Methylglyoxal. (R)-S-Lactoylglutathione <=> Glutathione + Methylglyoxal (R02530, EC 4.4.1.5). Catalysed by lactoylglutathione lyase: H9L01_04330.
* Mannitol <=> D-Mannitol 1-phosphate. Protein N(pi)-phospho-L-histidine + Mannitol <=> Protein histidine + D-Mannitol 1-phosphate (R02704, EC 2.7.1.197). Catalysed by mannitol PTS system EIIA component: H9L01_04195, H9L01_05075; mannitol PTS system EIICBA or EIICB component: H9L01_04190, H9L01_05065.
* beta-D-Fructose 6-phosphate <=> alpha-D-Glucose 6-phosphate. alpha-D-Glucose 6-phosphate <=> beta-D-Fructose 6-phosphate (R02740, EC 5.3.1.9). Catalysed by glucose-6-phosphate isomerase: H9L01_02140.
* 2-Deoxy-D-ribose 1-phosphate <=> 2-Deoxy-D-ribose 5-phosphate (R02749, EC 5.4.2.7). Catalysed by phosphopentomutase: H9L01_08085.
* 2-Deoxy-D-ribose 5-phosphate <=> D-Glyceraldehyde 3-phosphate. 2-Deoxy-D-ribose 5-phosphate <=> D-Glyceraldehyde 3-phosphate + Acetaldehyde (R01066, EC 4.1.2.4). Catalysed by deoxyribose-phosphate aldolase: deoC (H9L01_08760).
* 2-Deoxy-D-ribose 5-phosphate <=> Deoxyribose. 2-Deoxy-D-ribose 5-phosphate + ADP <=> Deoxyribose + ATP (R02750, EC 2.7.1.15). Catalysed by ribokinase: rbsK, H9L01_02625.
* 3-Oxoacyl-[acyl-carrier protein] <=> (3R)-3-Hydroxyacyl-[acyl-carrier protein]. (3R)-3-Hydroxyacyl-[acyl-carrier protein] + NADP+ <=> 3-Oxoacyl-[acyl-carrier protein] + NADPH + H+ (R02767, EC 1.1.1.100). Catalysed by 3-oxoacyl-[acyl-carrier protein] reductase: fabG, H9L01_06915.
* (3R)-3-Hydroxyacyl-[acyl-carrier protein] <=> trans-2,3-Dehydroacyl-[acyl-carrier protein]. (3R)-3-Hydroxyacyl-[acyl-carrier protein] <=> trans-2,3-Dehydroacyl-[acyl-carrier protein] + H2O (R10208, EC 4.2.1.59). Catalysed by 3-hydroxyacyl-[acyl-carrier-protein] dehydratase: fabZ.
* UDP-N-acetylmuramoyl-L-alanine <=> UDP-N-acetylmuramoyl-L-alanyl-D-glutamate. ATP + UDP-N-acetylmuramoyl-L-alanine + D-Glutamate <=> ADP + Orthophosphate + UDP-N-acetylmuramoyl-L-alanyl-D-glutamate (R02783, EC 6.3.2.9). Catalysed by UDP-N-acetylmuramoylalanine--D-glutamate ligase: murD (H9L01_09460).
* UDP-N-acetylmuramoyl-L-alanyl-gamma-D-glutamyl-L-lysine <=> UDPMurNAc(oyl-L-Ala-D-gamma-Glu-L-Lys-D-Ala-D-Ala). ATP + UDP-N-acetylmuramoyl-L-alanyl-gamma-D-glutamyl-L-lysine + D-Alanyl-D-alanine <=> ADP + Orthophosphate + UDPMurNAc(oyl-L-Ala-D-gamma-Glu-L-Lys-D-Ala-D-Ala) (R04573, EC 6.3.2.10). Catalysed by UDP-N-acetylmuramoyl-tripeptide--D-alanyl-D-alanine ligase: H9L01_10190.
* UDPMurNAc(oyl-L-Ala-D-gamma-Glu-L-Lys-D-Ala-D-Ala) <=> MurAc(oyl-L-Ala-D-gamma-Glu-L-Lys-D-Ala-D-Ala)-diphospho-undecaprenol. UDPMurNAc(oyl-L-Ala-D-gamma-Glu-L-Lys-D-Ala-D-Ala) + di-trans,poly-cis-Undecaprenyl phosphate <=> UMP + MurAc(oyl-L-Ala-D-gamma-Glu-L-Lys-D-Ala-D-Ala)-diphospho-undecaprenol (R05629, EC 2.7.8.13). Catalysed by phospho-N-acetylmuramoyl-pentapeptide-transferase: H9L01_09465.
* MurAc(oyl-L-Ala-D-gamma-Glu-L-Lys-D-Ala-D-Ala)-diphospho-undecaprenol <=> Undecaprenyl-diphospho-N-acetylmuramoyl-(N-acetylglucosamine)-L-alanyl-gamma-D-glutamyl-L-lysyl-D-alanyl-D-alanine. MurAc(oyl-L-Ala-D-gamma-Glu-L-Lys-D-Ala-D-Ala)-diphospho-undecaprenol + UDP-N-acetyl-alpha-D-glucosamine <=> Undecaprenyl-diphospho-N-acetylmuramoyl-(N-acetylglucosamine)-L-alanyl-gamma-D-glutamyl-L-lysyl-D-alanyl-D-alanine + UDP (R05662, EC 2.4.1.227). Catalysed by UDP-N-acetylglucosamine--N-acetylmuramyl-(pentapeptide) pyrophosphoryl-undecaprenol N-acetylglucosamine transferase: H9L01_00375, murG.
* XTP <=> Xanthosine 5'-phosphate. XTP + H2O <=> Xanthosine 5'-phosphate + Diphosphate (R02720, EC 3.6.1.66). Catalysed by XTP/dITP diphosphohydrolase: rdgB.
* Pantetheine <=> Pantetheine 4'-phosphate. ATP + Pantetheine <=> ADP + Pantetheine 4'-phosphate (R02971, EC 2.7.1.33). Catalysed by type III pantothenate kinase: H9L01_01380.
* 3-Mercaptolactate <=> Mercaptopyruvate. 3-Mercaptolactate + NAD+ <=> Mercaptopyruvate + NADH + H+ (R03104, EC 1.1.1.27). Catalysed by L-lactate dehydrogenase: H9L01_02255, H9L01_05270.
* UDP-N-acetylmuramoyl-L-alanine <=> UDP-N-acetylmuramate. ATP + UDP-N-acetylmuramate + L-Alanine <=> ADP + Orthophosphate + UDP-N-acetylmuramoyl-L-alanine (R03193, EC 6.3.2.8). Catalysed by UDP-N-acetylmuramate--alanine ligase: murC (H9L01_07540).
* 4-Trimethylammoniobutanal <=> 4-Trimethylammoniobutanoate. 4-Trimethylammoniobutanal + NAD+ + H2O <=> 4-Trimethylammoniobutanoate + NADH + H+ (R03283, EC 1.2.1.3). Catalysed by aldehyde dehydrogenase (NAD+): H9L01_02685.
* 2',3'-Cyclic AMP <=> 3'-AMP. 2',3'-Cyclic AMP + H2O <=> 3'-AMP (R03537, EC 3.1.4.16). Catalysed by 2',3'-cyclic-nucleotide 2'-phosphodiesterase / 3'-nucleotidase: H9L01_06815; 2',3'-cyclic-nucleotide 2'-phosphodiesterase: H9L01_10135.
* 3'-AMP <=> Adenosine. 3'-AMP + H2O <=> Adenosine + Orthophosphate (R01562, EC 3.1.3.6). Catalysed by 2',3'-cyclic-nucleotide 2'-phosphodiesterase / 3'-nucleotidase: H9L01_06815.
* 2',3'-Cyclic UMP <=> 3'-UMP. 2',3'-Cyclic UMP + H2O <=> 3'-UMP (R03538, EC 3.1.4.16). Catalysed by 2',3'-cyclic-nucleotide 2'-phosphodiesterase / 3'-nucleotidase: H9L01_06815; 2',3'-cyclic-nucleotide 2'-phosphodiesterase: H9L01_10135.
* 3'-UMP <=> Uridine. 3'-UMP + H2O <=> Uridine + Orthophosphate (R01877, EC 3.1.3.6). Catalysed by 2',3'-cyclic-nucleotide 2'-phosphodiesterase / 3'-nucleotidase: H9L01_06815.
* Carbamate <=> Carbamoyl phosphate. ATP + Carbamate <=> ADP + Carbamoyl phosphate (R01395, EC 6.3.5.5). Catalysed by carbamoyl-phosphate synthase large subunit: carB; carbamoyl-phosphate synthase small subunit: H9L01_10505.
* D-Allose 6-phosphate <=> D-Allulose 6-phosphate (R09030, EC 5.3.1.6). Catalysed by ribose 5-phosphate isomerase B: H9L01_02360.
* L-Selenocysteine <=> L-Alanine + Hydrogen selenide. L-Selenocysteine + Reduced acceptor <=> Hydrogen selenide + L-Alanine + Acceptor (R03599, EC 4.4.1.16). Catalysed by cysteine desulfurase / selenocysteine lyase: H9L01_09670.
* Selenophosphoric acid <=> L-Selenocysteinyl-tRNA(Sec). L-Seryl-tRNA(Sec) + Selenophosphoric acid <=> L-Selenocysteinyl-tRNA(Sec) + Orthophosphate (R08219, EC 2.9.1.1). Catalysed by L-seryl-tRNA(Ser) seleniumtransferase: H9L01_06490.
* Phylloquinone <=> Phylloquinol. Phylloquinone + NADH + H+ <=> Phylloquinol + NAD+ (R03816, EC 1.6.5.2). Catalysed by NAD(P)H dehydrogenase (quinone): H9L01_01965.
* Glutaminyl-tRNA <=> L-Glutamyl-tRNA(Gln). Glutaminyl-tRNA + L-Glutamate + Orthophosphate + ADP <=> L-Glutamyl-tRNA(Gln) + L-Glutamine + ATP + H2O (R03905, EC 6.3.5.7). Catalysed by aspartyl-tRNA(Asn)/glutamyl-tRNA(Gln) amidotransferase subunit A: gatA (H9L01_00835); aspartyl-tRNA(Asn)/glutamyl-tRNA(Gln) amidotransferase subunit B: gatB (H9L01_00830); aspartyl-tRNA(Asn)/glutamyl-tRNA(Gln) amidotransferase subunit C: H9L01_00840.
* L-Glutamyl-tRNA(Gln) <=> L-Glutamate. ATP + L-Glutamate + tRNA(Gln) <=> AMP + Diphosphate + L-Glutamyl-tRNA(Gln) (R03651, EC 6.1.1.24). Catalysed by nondiscriminating glutamyl-tRNA synthetase: H9L01_02530.
* 2',3'-Cyclic CMP <=> 3'-CMP. 2',3'-Cyclic CMP + H2O <=> 3'-CMP (R03929, EC 3.1.4.16). Catalysed by 2',3'-cyclic-nucleotide 2'-phosphodiesterase / 3'-nucleotidase: H9L01_06815; 2',3'-cyclic-nucleotide 2'-phosphodiesterase: H9L01_10135.
* 3'-CMP <=> Cytidine. 3'-CMP + H2O <=> Cytidine + Orthophosphate (R02370, EC 3.1.3.6). Catalysed by 2',3'-cyclic-nucleotide 2'-phosphodiesterase / 3'-nucleotidase: H9L01_06815.
* Globoside <=> alpha-D-Galactosyl-(1->4)-beta-D-galactosyl-(1->4)-beta-D-glucosyl-(1<->1)-ceramide. alpha-D-Galactosyl-(1->4)-beta-D-galactosyl-(1->4)-beta-D-glucosyl-(1<->1)-ceramide + N-Acetyl-D-galactosamine <=> Globoside + H2O (R04184, EC 3.2.1.52). Catalysed by hexosaminidase: H9L01_01205.
* N-Acetyl-D-galactosaminyl-(N-acetylneuraminyl)-D-galactosyl-D-glucosylceramide <=> GM3. N-Acetyl-D-galactosaminyl-(N-acetylneuraminyl)-D-galactosyl-D-glucosylceramide + H2O <=> GM3 + N-Acetyl-D-galactosamine (R04586, EC 3.2.1.52). Catalysed by hexosaminidase: H9L01_01205.
* 5-Hydroxyindoleacetaldehyde <=> 5-Hydroxyindoleacetate. 5-Hydroxyindoleacetaldehyde + NAD+ + H2O <=> 5-Hydroxyindoleacetate + H+ + NADH (R04903, EC 1.2.1.3). Catalysed by aldehyde dehydrogenase (NAD+): H9L01_02685.
* 5-Hydroxykynurenamine <=> 5-Hydroxykynurenine. 5-Hydroxykynurenamine + CO2 <=> 5-Hydroxykynurenine (R04909, EC 4.1.1.28). Catalysed by aromatic-L-amino-acid/L-tryptophan decarboxylase: H9L01_03780.
* L-Selenocystathionine <=> Selenohomocysteine. L-Selenocystathionine + H2O <=> Selenohomocysteine + Ammonia + Pyruvate (R04941, EC 4.4.1.13). Catalysed by cysteine-S-conjugate beta-lyase: H9L01_02085, H9L01_04625, H9L01_04865.
* L-Selenomethionine <=> Selenomethionyl-tRNA(Met). ATP + L-Selenomethionine + tRNA(Met) <=> AMP + Diphosphate + Selenomethionyl-tRNA(Met) (R04773, EC 6.1.1.10). Catalysed by methionyl-tRNA synthetase: metG (H9L01_02815).
* GA2 <=> Lactosylceramide. GA2 + H2O <=> Lactosylceramide + N-Acetyl-D-galactosamine (R03492, EC 3.2.1.52). Catalysed by hexosaminidase: H9L01_01205.
* 2',3'-Cyclic GMP <=> Guanosine 3'-phosphate. 2',3'-Cyclic GMP + H2O <=> Guanosine 3'-phosphate (R05135, EC 3.1.4.16). Catalysed by 2',3'-cyclic-nucleotide 2'-phosphodiesterase / 3'-nucleotidase: H9L01_06815; 2',3'-cyclic-nucleotide 2'-phosphodiesterase: H9L01_10135.
* Guanosine 3'-phosphate <=> Guanosine. Guanosine 3'-phosphate + H2O <=> Guanosine + Orthophosphate (R02148, EC 3.1.3.6). Catalysed by 2',3'-cyclic-nucleotide 2'-phosphodiesterase / 3'-nucleotidase: H9L01_06815.
* trans-3-Chloroacrylic acid <=> trans-3-Chloroallyl aldehyde. trans-3-Chloroallyl aldehyde + H2O <=> trans-3-Chloroacrylic acid + 2 H+ (R05237, EC 1.2.1.3). Catalysed by aldehyde dehydrogenase (NAD+): H9L01_02685.
* trans-3-Chloroallyl aldehyde <=> trans-3-Chloro-2-propene-1-ol. trans-3-Chloro-2-propene-1-ol + NAD+ <=> trans-3-Chloroallyl aldehyde + NADH + H+ (R05233, EC 1.1.1.1). Catalysed by acetaldehyde dehydrogenase / alcohol dehydrogenase: adhE.
* cis-3-Chloroacrylic acid <=> cis-3-Chloroallyl aldehyde. cis-3-Chloroallyl aldehyde + H2O <=> cis-3-Chloroacrylic acid + 2 H+ (R05238, EC 1.2.1.3). Catalysed by aldehyde dehydrogenase (NAD+): H9L01_02685.
* cis-3-Chloroallyl aldehyde <=> cis-3-Chloro-2-propene-1-ol. cis-3-Chloro-2-propene-1-ol + NAD+ <=> cis-3-Chloroallyl aldehyde + NADH + H+ (R05234, EC 1.1.1.1). Catalysed by acetaldehyde dehydrogenase / alcohol dehydrogenase: adhE.
* Chloroacetic acid <=> Chloroacetaldehyde. Chloroacetaldehyde + NAD+ + H2O <=> Chloroacetic acid + NADH + H+ (R05286, EC 1.2.1.3). Catalysed by aldehyde dehydrogenase (NAD+): H9L01_02685.
* Chloroacetic acid <=> Glycolate. Chloroacetic acid + H2O <=> Glycolate + Hydrochloric acid (R05287, EC 3.8.1.2). Catalysed by 2-haloacid dehalogenase: H9L01_03560.
* 4-Chlorocatechol <=> 5-Chloro-2-hydroxymuconic semialdehyde. 4-Chlorocatechol + Oxygen <=> 5-Chloro-2-hydroxymuconic semialdehyde (R05406, EC 1.13.11.2). Catalysed by catechol 2,3-dioxygenase: H9L01_03055.
* Sorbitol 6-phosphate <=> Sorbose 1-phosphate. Sorbitol 6-phosphate + NADP+ <=> Sorbose 1-phosphate + NADPH + H+ (R03234, EC 1.1.1.-). Catalysed by L-sorbose 1-phosphate reductase: H9L01_05085.
* (R)-Lipoate <=> Lipoyl-AMP. ATP + (R)-Lipoate <=> Diphosphate + Lipoyl-AMP (R07770, EC 6.3.1.20). Catalysed by lipoate---protein ligase: H9L01_06945.
* scyllo-Inositol <=> 2,4,6/3,5-Pentahydroxycyclohexanone. scyllo-Inositol + NADP+ <=> 2,4,6/3,5-Pentahydroxycyclohexanone + NADPH + H+ (R09954, EC 1.1.1.-). Catalysed by scyllo-inositol 2-dehydrogenase (NADP+): H9L01_02770.
* Propane-1,2-diol <=> Hydroxyacetone. Propane-1,2-diol + NAD+ <=> Hydroxyacetone + NADH + H+ (R10717, EC 1.1.1.6). Catalysed by glycerol dehydrogenase: H9L01_09310.
* (R)-Lipoate <=> Enzyme N6-(lipoyl)lysine. ATP + (R)-Lipoate + [Lipoyl-carrier protein]-L-lysine <=> Protein N6-(lipoyl)lysine + AMP + Diphosphate (R11143, EC 6.3.1.20). Catalysed by lipoate---protein ligase: H9L01_06945.
* (R)-Lipoate <=> Lipoylprotein. ATP + (R)-Lipoate + Glycine cleavage system H <=> Lipoylprotein + AMP + Diphosphate (R12433, EC 6.3.1.20). Catalysed by lipoate---protein ligase: H9L01_06945.
* Dihydrolipoate <=> Dihydrolipoyl-AMP. ATP + Dihydrolipoate <=> Dihydrolipoyl-AMP + Diphosphate (R12434). Catalysed by lipoate---protein ligase: H9L01_06945.
* Acyl-[acyl-carrier protein] + Malonyl-[acyl-carrier protein] <=> 3-Oxoacyl-[acyl-carrier protein] + CO2 + Acyl-carrier protein (R02768, EC 2.3.1.179). Catalysed by 3-oxoacyl-[acyl-carrier-protein] synthase II: fabF.

[Other genes on the map]
* H9L01_00705: F0F1 ATP synthase subunit A [K02108]
* H9L01_00695: ATP synthase F0 subunit B [K02109]
* atpE (H9L01_00700): ATP synthase F0 subunit C [K02110]
* H9L01_00685: F0F1 ATP synthase subunit alpha [K02111; EC 7.1.2.2, 7.2.2.1]
* atpD (H9L01_00675): F0F1 ATP synthase subunit beta [K02112; EC 7.1.2.2, 7.2.2.1]
* atpH (H9L01_00690): ATP synthase F1 subunit delta [K02113]
* atpC (H9L01_00670): ATP synthase F1 subunit epsilon [K02114]
* H9L01_00680: F0F1 ATP synthase subunit gamma [K02115]
* H9L01_00160: V-type ATP synthase subunit A [K02117; EC 7.1.2.2, 7.2.2.1]
* H9L01_07625: V-type ATP synthase subunit A [K02117; EC 7.1.2.2, 7.2.2.1]
* H9L01_00155: V-type ATP synthase subunit B [K02118]
* H9L01_07630: V-type ATP synthase subunit B [K02118]
* H9L01_00185: V-type ATPase subunit [K02119]
* H9L01_00150: V-type ATP synthase subunit D [K02120]
* H9L01_07635: V-type ATP synthase subunit D [K02120]
* H9L01_00170: V-type ATP synthase subunit F [K02122]
* H9L01_00180: V-type ATP synthase subunit I [K02123]
* H9L01_07600: V-type ATP synthase subunit I [K02123]
* H9L01_00175: ATPase V [K02124]
* H9L01_07605: V-type ATP synthase subunit K [K02124]
* H9L01_01615: fucose isomerase [K02431; EC 5.1.3.29]
* H9L01_05775: glucosamine-6-phosphate deaminase [K02564; EC 3.5.99.6]
* H9L01_01440: NAD(P)/FAD-dependent oxidoreductase [K03885; EC 1.6.5.9]
* H9L01_10175: transglycosylase domain-containing protein [K05366; EC 2.4.99.28, 3.4.16.4]
* H9L01_10305: D-alanyl-D-alanine carboxypeptidase [K07258; EC 3.4.16.4]
* H9L01_07735: M15 family metallopeptidase [K07260; EC 3.4.17.14]
* H9L01_09470: penicillin-binding protein [K08724]
* H9L01_08650: penicillin-binding protein 2 [K21465]
* pbp4b (H9L01_04150): penicillin binding protein PBP4B [K21469; EC 3.4.16.4]

The pathway described above: Metabolic pathways - Erysipelothrix inopinata
KEGG pathway eio01100

[Modules complete in this genome]
* C10-C20 isoprenoid biosynthesis, bacteria (M00364)
* C1-unit interconversion, prokaryotes (M00140)
* Glycolysis, core module involving three-carbon compounds (M00002)
* PRPP biosynthesis, ribose-5P => PRPP (M00005)
* Pentose phosphate pathway, oxidative phase, glucose-6P => ribulose-5P (M00006)
* Glycolysis (Embden-Meyerhof pathway), glucose => pyruvate (M00001)
* Proline biosynthesis, glutamate => proline (M00015)
* F-type ATPase, prokaryotes and chloroplasts (M00157)
* Phosphate acetyltransferase-acetate kinase pathway, acetyl-CoA => acetate (M00579)
* Fatty acid biosynthesis, initiation (M00082)
* Fatty acid biosynthesis, elongation (M00083)
* Pyruvate oxidation, pyruvate => acetyl-CoA (M00307)
* Glycogen degradation, glycogen => glucose-6P (M00855)
* Glycogen biosynthesis, glucose-1P => glycogen/starch (M00854)
* UDP-L-FucNAc biosynthesis, UDP-GlcNAc => UDP-L-FucNAc (M00923)
* UDP-GalNAcA biosynthesis, UDP-GlcNAc => UDP-GalNAcA (M01036)

[Related pathways]
* Glycolysis / Gluconeogenesis; Citrate cycle (TCA cycle); Pentose phosphate pathway; Pentose and glucuronate interconversions; Fructose and mannose metabolism; Galactose metabolism; Ascorbate and aldarate metabolism; Fatty acid biosynthesis; Fatty acid degradation; Ubiquinone and other terpenoid-quinone biosynthesis; Oxidative phosphorylation; Arginine biosynthesis; Purine metabolism; Pyrimidine metabolism; Alanine, aspartate and glutamate metabolism; Glycine, serine and threonine metabolism; Cysteine and methionine metabolism; Valine, leucine and isoleucine degradation; Lysine biosynthesis; Lysine degradation; Arginine and proline metabolism; Carbapenem biosynthesis; Tyrosine metabolism; Phenylalanine metabolism; Chlorocyclohexane and chlorobenzene degradation; Benzoate degradation; Tryptophan metabolism; Taurine and hypotaurine metabolism; Selenocompound metabolism; Cyanoamino acid metabolism; D-Amino acid metabolism; Glutathione metabolism; Starch and sucrose metabolism; Other glycan degradation; Amino sugar and nucleotide sugar metabolism; Streptomycin biosynthesis; O-Antigen nucleotide sugar biosynthesis; Exopolysaccharide biosynthesis; Peptidoglycan biosynthesis; Teichoic acid biosynthesis; Glycerolipid metabolism; Inositol phosphate metabolism; Glycerophospholipid metabolism; Sphingolipid metabolism; Pyruvate metabolism; Xylene degradation; Chloroalkane and chloroalkene degradation; Naphthalene degradation; Glyoxylate and dicarboxylate metabolism; Propanoate metabolism; Butanoate metabolism; One carbon pool by folate; Methane metabolism; Carbon fixation by Calvin cycle; Other carbon fixation pathways; Thiamine metabolism; Riboflavin metabolism; Nicotinate and nicotinamide metabolism; Pantothenate and CoA biosynthesis; Biotin metabolism; Lipoic acid metabolism; Folate biosynthesis; Porphyrin metabolism; Terpenoid backbone biosynthesis; Nitrogen metabolism; Sulfur metabolism
